guanine and guanosine salvage II in an organism or community that the file does not name
Subsystem of GCA_014931415.1 (dienerlab/2026_strain_course), a genome-scale metabolic model of an organism or community that the file does not name. It holds 7 reactions and 3 genes.

1. AMP:diphosphate phospho-D-ribosyltransferase, EC 2.4.2.7
   PRPP + Adenine → PPi + H+ + AMP  (cytosol)
   Genes: CP063121_1_1156 or CP063121_1_1710 or CP063121_1_550

2. IMP:diphosphate phospho-D-ribosyltransferase, EC 2.4.2.8
   PRPP + HYXN → PPi + H+ + IMP  (cytosol)
   Genes: CP063121_1_1156 or CP063121_1_550

3. GMP:diphosphate 5-phospho-alpha-D-ribosyltransferase, EC 2.4.2.7
   PRPP + Guanine → PPi + H+ + GMP  (cytosol)
   Genes: CP063121_1_1156 or CP063121_1_1710 or CP063121_1_550

4. XMP:pyrophosphate phosphoribosyltransferase, EC 2.4.2.8
   PRPP + XAN → PPi + H+ + XMP  (cytosol)
   Genes: CP063121_1_1156 or CP063121_1_550

5. 6-thioinosine 5'-monophosphate:diphosphate phospho-D-ribosyltransferase, EC 2.4.2.8
   PRPP + Mercaptopurine ⇌ PPi + 6-Thioinosine 5'-monophosphate  (cytosol)
   Genes: CP063121_1_1156 or CP063121_1_550

6. 6-methylthiopurine 5'-monophosphate ribonucleotide:diphosphate phospho-D-ribosyltransferase, EC 2.4.2.8
   PRPP + 6-Methylmercaptopurine → PPi + 6-Methylthioinosine-5'-monophosphate  (cytosol)
   Genes: CP063121_1_1156 or CP063121_1_550

7. 6-thioguanosine monophosphate:diphosphate phospho-D-ribosyltransferase, EC 2.4.2.8
   PRPP + Thioguanine ⇌ PPi + 6-Thioguanosine monophosphate  (cytosol)
   Genes: CP063121_1_1156 or CP063121_1_550